One subsystem of model_Lplantarum_diamond_fast_sampler (BioSystemsUM/merlinv4_paper), a genome-scale metabolic model of Lactiplantibacillus plantarum WCFS1: 35 reactions and 35 genes.

- NADP+ + L-Homoserine <-> H+ + L-Aspartate 4-semialdehyde + NADPH in the inside. L-Homoserine + NADP+ <=> L-Aspartate 4-semialdehyde + NADPH + H+ (EC 1.1.1.3), encoded by lp_2535 or lp_0571.
- NAD+ + L-Homoserine <-> H+ + L-Aspartate 4-semialdehyde + NADH in the inside. L-Homoserine + NAD+ <=> L-Aspartate 4-semialdehyde + NADH + H+ (EC 1.1.1.3), encoded by lp_2535 or lp_0571.
- NADP+ + L-Aspartate 4-semialdehyde + Orthophosphate <-> H+ + 4-Phospho-L-aspartate + NADPH in the inside. L-Aspartate 4-semialdehyde + Orthophosphate + NADP+ <=> 4-Phospho-L-aspartate + NADPH + H+ (EC 1.2.1.11), encoded by lp_2570 or lp_1346.
- L-Aspartate + ATP <-> ADP + 4-Phospho-L-aspartate in the inside. ATP + L-Aspartate <=> ADP + 4-Phospho-L-aspartate (EC 2.7.2.4), encoded by lp_0979.
- L-Homoserine + Acetyl-CoA <-> O-Acetyl-L-homoserine + CoA in the inside. Acetyl-CoA + L-Homoserine <=> CoA + O-Acetyl-L-homoserine (EC 2.3.1.31), encoded by lp_2537.
- L-Cysteine + O-Acetyl-L-homoserine <-> Acetate + L-Cystathionine in the inside. O-Acetyl-L-homoserine + L-Cysteine <=> L-Cystathionine + Acetate (EC 2.5.1.48), encoded by lp_2634 or lp_0255.
- Hydrogen sulfide + O-Acetyl-L-homoserine <-> Acetate + L-Homocysteine in the inside. O-Acetyl-L-homoserine + Hydrogen sulfide <=> L-Homocysteine + Acetate (EC 2.5.1.49), encoded by lp_2536.
- Hydrogen sulfide + O-Acetyl-L-serine <-> Acetate + L-Cysteine in the inside. O-Acetyl-L-serine + Hydrogen sulfide <=> L-Cysteine + Acetate (EC 2.5.1.65, 2.5.1.47), encoded by lp_2536 or lp_0256.
- L-Cysteine <-> D-Cysteine in the inside. L-Cysteine <=> D-Cysteine (EC 5.1.1.10), encoded by lp_1721.
- L-Cysteine + 2-Oxoglutarate <-> L-Glutamate + Mercaptopyruvate in the inside. L-Cysteine + 2-Oxoglutarate <=> Mercaptopyruvate + L-Glutamate (EC 2.6.1.1, 2.6.1.3), encoded by lp_1280.
- L-Cysteate + 2-Oxoglutarate <-> L-Glutamate + 3-Sulfopyruvate in the inside. L-Cysteate + 2-Oxoglutarate <=> 3-Sulfopyruvate + L-Glutamate (EC 2.6.1.1), encoded by lp_1280.
- 3-Sulfino-L-alanine + 2-Oxoglutarate <-> 3-Sulfinylpyruvate + L-Glutamate in the inside. 3-Sulfino-L-alanine + 2-Oxoglutarate <=> 3-Sulfinylpyruvate + L-Glutamate (EC 2.6.1.1), encoded by lp_1280.
- O-Phospho-L-serine + 2-Oxoglutarate <-> 3-Phosphonooxypyruvate + L-Glutamate in the inside. O-Phospho-L-serine + 2-Oxoglutarate <=> 3-Phosphonooxypyruvate + L-Glutamate (EC 2.6.1.52), encoded by lp_0204.
- 2-Oxoglutarate + (S)-2-Aminobutanoate <-> L-Glutamate + 2-Oxobutanoate in the inside. (S)-2-Aminobutanoate + 2-Oxoglutarate <=> 2-Oxobutanoate + L-Glutamate (EC 2.6.1.42), encoded by lp_2390.
- H2O + O-Succinyl-L-homoserine <-> 2-Oxobutanoate + Ammonia + Succinate in the inside. O-Succinyl-L-homoserine + H2O <=> 2-Oxobutanoate + Succinate + Ammonia (EC 2.5.1.48), encoded by lp_0255 or lp_2634.
- L-Cysteine + O-Succinyl-L-homoserine <-> Succinate + L-Cystathionine in the inside. O-Succinyl-L-homoserine + L-Cysteine <=> L-Cystathionine + Succinate (EC 2.5.1.48), encoded by lp_2634 or lp_0255.
- Hydrogen sulfide + O-Succinyl-L-homoserine <-> Succinate + L-Homocysteine in the inside. O-Succinyl-L-homoserine + Hydrogen sulfide <=> L-Homocysteine + Succinate (EC 2.5.1.48), encoded by lp_0255 or lp_2634.
- S-Ribosyl-L-homocysteine <-> L-Homocysteine + (S)-4,5-Dihydroxypentane-2,3-dione in the inside. S-Ribosyl-L-homocysteine <=> (S)-4,5-Dihydroxypentane-2,3-dione + L-Homocysteine (EC 4.4.1.21), encoded by lp_0774.
- H2O + L-Cystathionine <-> Ammonia + L-Homocysteine + Pyruvate in the inside. L-Cystathionine + H2O <=> L-Homocysteine + Ammonia + Pyruvate (EC 4.4.1.13), encoded by lp_2751 or lp_2888 or lp_3517 or lp_0255.
- H2O + L-Cystine <-> Thiocysteine + Ammonia + Pyruvate in the inside. L-Cystine + H2O <=> Pyruvate + Ammonia + Thiocysteine (EC 4.4.1.13, 4.4.1.35, 4.4.1.1), encoded by lp_3517.
- H2O + L-Cysteine <-> Ammonia + Hydrogen sulfide + Pyruvate in the inside. L-Cysteine + H2O <=> Hydrogen sulfide + Pyruvate + Ammonia (EC 4.4.1.13, 4.4.1.28, 4.4.1.1), encoded by lp_3517.
- Hydrogen sulfide + O-Phospho-L-serine <-> L-Cysteine + Orthophosphate in the inside. O-Phospho-L-serine + Hydrogen sulfide <=> L-Cysteine + Orthophosphate (EC 2.5.1.65, 2.5.1.47), encoded by lp_0256.
- NADP+ + L-Cysteine + Glutathione <-> S-Glutathionyl-L-cysteine + NADPH in the inside. L-Cysteine + Glutathione + NADP+ <=> S-Glutathionyl-L-cysteine + NADPH (EC 1.8.1.10, 1.8.1.9), encoded by lp_0761.
- L-Cysteine + 2-Oxoglutarate <-> Mercaptopyruvate + Glutamate in the inside. L-Cysteine + 2-Oxoglutarate <=> Mercaptopyruvate + Glutamate (EC 2.6.1.1), encoded by lp_1280.
- NAD+ + 3-Mercaptolactate <-> H+ + Mercaptopyruvate + NADH in the inside. 3-Mercaptolactate + NAD+ <=> Mercaptopyruvate + NADH + H+ (EC 1.1.1.27), encoded by lp_0350 or lp_1101 or lp_1245 or lp_0537 or lp_2349.
- S-Adenosyl-L-methionine + L-Homocysteine <-> L-Methionine + S-Adenosyl-L-homocysteine in the inside. S-Adenosyl-L-methionine + L-Homocysteine <=> S-Adenosyl-L-homocysteine + L-Methionine (EC 2.1.1.10), encoded by lp_1298.
- H2O + S-Adenosyl-L-homocysteine <-> S-Ribosyl-L-homocysteine + Adenine in the inside. S-Adenosyl-L-homocysteine + H2O <=> S-Ribosyl-L-homocysteine + Adenine (EC 3.2.2.9), encoded by lp_2181.
- H2O + 5'-Methylthioadenosine <-> 5-Methylthio-D-ribose + Adenine in the inside. 5'-Methylthioadenosine + H2O <=> Adenine + 5-Methylthio-D-ribose (EC 3.2.2.16, 3.2.2.9), encoded by lp_2181.
- Diphosphate + S-Adenosyl-L-methionine + Orthophosphate <-> H2O + L-Methionine + ATP in the inside. Orthophosphate + Diphosphate + S-Adenosyl-L-methionine <=> ATP + L-Methionine + H2O (EC 2.5.1.6), encoded by lp_1301.
- L-Homocysteine + 5-Methyltetrahydropteroyltri-L-glutamate <-> L-Methionine + Tetrahydropteroyltri-L-glutamate in the inside. 5-Methyltetrahydropteroyltri-L-glutamate + L-Homocysteine <=> Tetrahydropteroyltri-L-glutamate + L-Methionine (EC 2.1.1.14), encoded by lp_1375.
- H2O + L-Methionine + Thioredoxin disulfide <-> L-Methionine S-oxide + Thioredoxin in the inside. L-Methionine + Thioredoxin disulfide + H2O <=> L-Methionine S-oxide + Thioredoxin (EC 1.8.4.13, 1.8.4.14), encoded by lp_2330.
- NAD+ + 3-Phospho-D-glycerate <-> 3-Phosphonooxypyruvate + H+ + NADH in the inside. 3-Phospho-D-glycerate + NAD+ <=> 3-Phosphonooxypyruvate + NADH + H+ (EC 1.1.1.95), encoded by lp_0203.
- (2R)-3-Sulfolactate + NAD+ <-> H+ + NADH + 3-Sulfopyruvate in the inside. (2R)-3-Sulfolactate + NAD+ <=> 3-Sulfopyruvate + NADH + H+ (EC 1.1.1.37, 1.1.1.337), encoded by lp_3150 or lp_1082.
- L-Serine <-> H2O + Dehydroalanine in the inside. L-Serine <=> Dehydroalanine + H2O (EC 4.3.1.17), encoded by lp_0505 or lp_0506.
- L-Serine + Acetyl-CoA <-> O-Acetyl-L-serine + CoA in the inside. L-Serine + Acetyl-CoA <=> O-Acetyl-L-serine + CoA (EC 2.3.1.30), encoded by lp_0254.

Subsystem: Cysteine and methionine metabolism